One subsystem of syneco_glucose_bofdat (SBGlab/GEM-Synechococcus-elongatus-PCC-7942-iMS837), a genome-scale metabolic model of Synechococcus elongatus PCC 7942 = FACHB-805: 3 reactions and 11 genes.
The model file names no subsystems; reactions are grouped by the subsystem or pathway that their identifiers have in BiGG, VMH, KEGG or MetaCyc, so a group may be only a fragment of its pathway.

reaction | equation | compartment | EC | gene rule | PMID
Phosphoribulokinase | ATP + D-Ribulose 5-phosphate -> ADP + H+ + D-Ribulose 1,5-bisphosphate | cytosol | 2.7.1.19 | Synpcc7942_0977 | -
Phosphoketolase (fructose-6-phosphate utilizing) | D-Fructose 6-phosphate + Orthophosphate -> Acetyl phosphate + D-Erythrose 4-phosphate + H2O | cytosol | - | Synpcc7942_2080 | -
Ribulose-bisphosphate carboxylase | 0.99 CO2 + 0.99 H2O + 0.01 Oxygen + D-Ribulose 1,5-bisphosphate -> 0.01 2-Phosphoglycolate + 1.99 3-Phospho-D-glycerate + 2 H+ | carboxysome | - | Synpcc7942_1426 and Synpcc7942_1427 and Synpcc7942_1423 and Synpcc7942_1421 and Synpcc7942_1422 and Synpcc7942_0285 and Synpcc7942_0284 and Synpcc7942_1424 and Synpcc7942_1425 | -

Subsystem: Calvin cycle/Pentose phosphate pathway